One subsystem of Path2Models BMID000000140615, a genome-scale metabolic model of Nitrosospira multiformis (strain ATCC 25196 / NCIMB 11849): 4 reactions and 4 genes.
The model assigns no subsystems; reactions are grouped by the KEGG pathway of their KEGG reaction, so a group may be only a fragment of its pathway. Arrows are two-way because the pipeline did not curate directions.

reaction | equation | compartment | EC | gene rule | PMID
L-tyrosine:2-oxoglutarate aminotransferase | 2-oxoglutarate + L-tyrosine zwitterion ⇌ 3-(4-hydroxyphenyl)pyruvate + L-glutamate | intracellular | 2.6.1.1, 2.6.1.5, 2.6.1.57, 2.6.1.9 | Nmul_A1360 or Nmul_A0818 or Nmul_A2193 | -
L-Tyrosine:oxygen oxidoreductase (deaminating) | H(+) + H2O + dioxygen + L-tyrosine zwitterion ⇌ H(+) + NH4(+) + 3-(4-hydroxyphenyl)pyruvate + hydrogen peroxide | intracellular | 1.4.3.2 | Nmul_A0818 or Nmul_A1360 or Nmul_A2193 | -
Monophenol,L-dopa:oxygen oxidoreductase | H2O + dopamine + NAD(+) ⇌ H(+) + NADH(2-) + dioxygen + tyramine | intracellular | 1.14.13.-, 1.14.18.1 | Nmul_A2156 | -
1,2-Benzenediol:oxygen oxidoreductase | dioxygen + 2 L-tyrosine zwitterion ⇌ 2 L-dopa zwitterion | intracellular | 1.10.3.1, 1.14.18.1 | Nmul_A2156 | -

Genes: Nmul_A1360, Nmul_A0818, Nmul_A2193, Nmul_A2156

Subsystem: Isoquinoline alkaloid biosynthesis